AGORA2 Streptococcus pyogenes SSI 1: Galactose metabolism
Organism: Streptococcus pyogenes SSI 1
9 reactions and 10 genes.

1. 6-phospho-beta-galactosidase (6PGALSZ), EC 3.2.1.85
   H2O + Lactose 6-phosphate <-> 6-Phospho-D-galactose + D-glucose  (cytosol)

2. 6-phospho-beta-galactosidase (6PGALSZ2i), EC 3.2.1.85
   H2O + Lactose 6-phosphate <-> 6-Phospho-D-galactose + beta D-glucose  (cytosol)
   Genes: SPS_RS08565

3. galactose-6-phosphate isomerase (GAL6PI), EC 5.3.1.26
   6-Phospho-D-galactose <-> D-Tagatose 6-phosphate  (cytosol)
   Genes: (SPS_RS08595 or SPS_RS02115) or (SPS_RS02120 or SPS_RS08590)

4. b-galactosidase (LACZ), EC 3.2.1.23
   H2O + Lactose -> D-Galactose + D-glucose  (cytosol)
   Genes: SPS_RS03140

5. Galactokinase (GALK), EC 2.7.1.6
   ATP + D-Galactose -> ADP + D-galactopyranose 1-phosphate + H+  (cytosol)

6. UDPglucose-Hexose-1-Phosphate Uridylyltransferase (UGLT), EC 2.7.7.12
   D-galactopyranose 1-phosphate + UDPglucose <-> D-Glucose 1-phosphate + UDP-D-galactose(2-)  (cytosol)

7. UTP-Glucose-1-Phosphate Uridylyltransferase (GALU), EC 2.7.7.9
   D-Glucose 1-phosphate + H+ + UTP <-> Diphosphate + UDPglucose  (cytosol)
   Genes: SPS_RS09550 or SPS_RS00995

8. UDPglucose 4-Epimerase (UDPG4E), EC 5.1.3.2
   UDPglucose <-> UDP-D-galactose(2-)  (cytosol)

9. Tagatose-bisphosphate aldolase (TGBPA), EC 4.1.2.40
   D-Tagatose 1,6-biphosphate <-> Dihydroxyacetone phosphate + Glyceraldehyde 3-phosphate  (cytosol)
   Genes: SPS_RS08580 or SPS_RS02130